AGORA2 Escherichia coli KTE189: Purine synthesis
Organism: Escherichia coli KTE189
13 reactions and 14 genes.

- N6-(1,2-Dicarboxyethyl)-AMP <=> AMP + Fumarate in the cytosol. adenylsuccinate lyase (EC 4.3.2.2), encoded by (WP_000423740.1 or A13O_RS13290) or (A13O_RS13290 or WP_000423740.1).
- (S)-2-[5-Amino-1-(5-phospho-D-ribosyl)imidazole-4-carboxamido]succinate <=> 5-Amino-1-(5-Phospho-D-ribosyl)imidazole-4-carboxamide + Fumarate in the cytosol. adenylosuccinate lyase (EC 4.3.2.2), encoded by (WP_000423740.1 or A13O_RS13290) or (A13O_RS13290 or WP_000423740.1).
- 10-Formyltetrahydrofolate + 5-Amino-1-(5-Phospho-D-ribosyl)imidazole-4-carboxamide <=> 5-Formamido-1-(5-phospho-D-ribosyl)imidazole-4-carboxamide + 5,6,7,8-Tetrahydrofolate in the cytosol. Phosphoribosylaminoimidazolecarboxamide Formyltransferase (EC 2.1.2.3), encoded by 1181735.3.4618_12.peg.
- Water + IMP <=> 5-Formamido-1-(5-phospho-D-ribosyl)imidazole-4-carboxamide in the cytosol. IMP Cyclohydrolase (EC 2.1.2.3, 3.5.4.10), encoded by 1181735.3.4618_12.peg.
- L-glutamine + Water + 5-Phospho-alpha-D-ribose 1-diphosphate => L-glutamate + Diphosphate + 5-Phospho-beta-D-ribosylamine in the cytosol. Glutamine Phosphoribosyldiphosphate Amidotransferase (EC 2.4.2.14), encoded by 1181735.3.2729.peg.
- ATP + Glycine + 5-Phospho-beta-D-ribosylamine => ADP + N1-(5-Phospho-D-ribosyl)glycinamide + proton + hydrogenphosphate in the cytosol. phosphoribosylglycinamide synthetase (EC 6.3.4.13), encoded by 1181735.3.4617.peg.
- 10-Formyltetrahydrofolate + N1-(5-Phospho-D-ribosyl)glycinamide => N2-Formyl-N1-(5-phospho-D-ribosyl)glycinamide + proton + 5,6,7,8-Tetrahydrofolate in the cytosol. phosphoribosylglycinamide formyltransferase, irreversible (EC 2.1.2.2), encoded by 1181735.3.2888_3.peg.
- ATP + N2-Formyl-N1-(5-phospho-D-ribosyl)glycinamide + L-glutamine + Water => ADP + 2-(Formamido)-N1-(5-phospho-D-ribosyl)acetamidine + L-glutamate + proton + hydrogenphosphate in the cytosol. Phosphoribosylformylglycinamidine Synthase (EC 6.3.5.3), encoded by 1181735.3.2950_5_6.peg or 1181735.3.2950_5_6.peg.
- ATP + 2-(Formamido)-N1-(5-phospho-D-ribosyl)acetamidine => ADP + 5-amino-1-(5-phospho-D-ribosyl)imidazole + 2 proton + hydrogenphosphate in the cytosol. phosphoribosylaminoimidazole synthase (EC 6.3.3.1), encoded by 1181735.3.2887_8.peg.
- 5-amino-1-(5-phospho-D-ribosyl)imidazole + ATP + Bicarbonate => 5-amino-1-(5-phospho-D-ribosyl)imidazole-4-carboxylate + ADP + proton + hydrogenphosphate in the cytosol. Phosphoribosylaminoimidazole carboxylase (EC 4.1.1.21), encoded by 1181735.3.685_9.peg or 1181735.3.686_22.peg.
- 5-amino-1-(5-phospho-D-ribosyl)imidazole-4-carboxylate + L-aspartate + ATP => (S)-2-[5-Amino-1-(5-phospho-D-ribosyl)imidazole-4-carboxamido]succinate + ADP + proton + hydrogenphosphate in the cytosol. phosphoribosylaminoimidazolesuccinocarboxamide synthase (EC 6.3.2.6), encoded by 1181735.3.2875_10.peg.
- ATP + Formate + N1-(5-Phospho-D-ribosyl)glycinamide => ADP + N2-Formyl-N1-(5-phospho-D-ribosyl)glycinamide + proton + hydrogenphosphate in the cytosol. GAR transformylase-T (EC 2.1.2.-), encoded by A13O_RS10125 or WP_000173466.1.
- ATP + Inosine => ADP + proton + IMP in the cytosol. Insosine Kinase (EC 2.7.1.73), encoded by A13O_RS17215.

Genes: WP_000423740.1, A13O_RS13290, 1181735.3.4618_12.peg, 1181735.3.685_9.peg, 1181735.3.686_22.peg, 1181735.3.2888_3.peg, A13O_RS10125, WP_000173466.1, 1181735.3.2729.peg, A13O_RS17215, 1181735.3.4617.peg, 1181735.3.2887_8.peg, 1181735.3.2875_10.peg, 1181735.3.2950_5_6.peg